Methane metabolism in Eubacterium limosum (strain KIST612)
Subsystem of Path2Models BMID000000140400, a genome-scale metabolic model of Eubacterium limosum (strain KIST612). It holds 30 reactions and 89 genes.
The model assigns no subsystems; reactions are grouped by the KEGG pathway of their KEGG reaction, so a group may be only a fragment of its pathway. Arrows are two-way because the pipeline did not curate directions.

1. D-fructose-1,6-bisphosphate D-glyceraldehyde-3-phosphate-lyase (glycerone-phosphate-forming), EC 4.1.2.13
   D-fructofuranose 1,6-bisphosphate(4-) <-> D-glyceraldehyde 3-phosphate + glycerone phosphate  (intracellular)
   Genes: ELI_0764 or ELI_2861 or ELI_3370 or ELI_3469 or MetaCyc_GH0C_432_MONOMER or MetaCyc_GH0C_530_MONOMER or MetaCyc_GH0C_531_MONOMER or MetaCyc_GH0C_1075_MONOMER or MetaCyc_GH0C_3435_MONOMER

2. ATP:glycerone phosphotransferase, EC 2.7.1.29
   H(+) + ADP + glycerone phosphate <-> ATP + glycerone  (intracellular)
   Genes: ELI_1078 or ELI_1080 or ELI_3083 or ELI_3084 or ELI_4293 or ELI_4294 or MetaCyc_GH0C_3078_MONOMER or MetaCyc_GH0C_3080_MONOMER

3. ATP:D-fructose-6-phosphate 1-phosphotransferase, EC 2.7.1.11
   H(+) + D-fructofuranose 1,6-bisphosphate(4-) + ADP <-> ATP + beta-D-fructofuranose 6-phosphate(2-)  (intracellular)
   Genes: ELI_3072 or ELI_4346 or MetaCyc_GH0C_3068_MONOMER

4. D-Fructose-1,6-bisphosphate 1-phosphohydrolase, EC 3.1.3.11
   H2O + D-fructofuranose 1,6-bisphosphate(4-) <-> beta-D-fructofuranose 6-phosphate(2-) + phosphate  (intracellular)
   Genes: ELI_4346 or ELI_3072 or MetaCyc_GH0C_4406_MONOMER

5. 3-Phosphoserine:2-oxoglutarate aminotransferase, EC 2.6.1.52
   2-oxoglutarate + O-phospho-L-serine <-> 3-phospho-hydroxypyruvate + L-glutamate  (intracellular)
   Genes: ELI_0729 or MetaCyc_GH0C_728_MONOMER

6. 3-Phospho-D-glycerate:NAD+ 2-oxidoreductase, EC 1.1.1.95
   H(+) + NADH(2-) + 3-phospho-hydroxypyruvate <-> 3-phospho-D-glycerate + NAD(+)  (intracellular)
   Genes: ELI_0434 or ELI_0529 or ELI_0730 or MetaCyc_GH0C_433_MONOMER

7. 2-Phospho-D-glycerate 2,3-phosphomutase, EC 5.4.2.1, 5.4.2.4
   3-phospho-D-glycerate <-> 2-phospho-D-glycerate  (intracellular)
   Genes: ELI_0664 or ELI_2805 or ELI_2847 or MetaCyc_GH0C_663_MONOMER or MetaCyc_GH0C_2801_MONOMER or MetaCyc_GH0C_2843_MONOMER

8. 2-phospho-D-glycerate hydro-lyase (phosphoenolpyruvate-forming), EC 4.2.1.11
   H2O + phosphoenolpyruvate <-> 2-phospho-D-glycerate  (intracellular)
   Genes: ELI_4394 or MetaCyc_GH0C_4454_MONOMER

9. ATP:(R)-glycerate 2-phosphotransferase, EC 2.7.1.165, 2.7.1.31
   H(+) + 2-phospho-D-glycerate + ADP <-> D-glycerate + ATP  (intracellular)
   Genes: MetaCyc_GH0C_2617_MONOMER

10. D-Glycerate:NAD+ 2-oxidoreductase, EC 1.1.1.26, 1.1.1.29, 1.1.1.79, 1.1.1.81
   H(+) + NADH(2-) + 3-hydroxypyruvate <-> D-glycerate + NAD(+)  (intracellular)
   Genes: ELI_2301

11. Formate:NAD+ oxidoreductase, EC 1.2.1.2
   formate + NAD(+) <-> NADH(2-) + CO(2)  (intracellular)
   Genes: ELI_0994 or ELI_3306

12. pyruvate:ferredoxin 2-oxidoreductase (CoA-acetylating), EC 1.2.7.-, 1.2.7.1
   H(+) + CO(2) + reduced ferredoxin + acetyl-CoA(4-) <-> CoA + oxidized ferredoxin + pyruvate  (intracellular)
   Genes: ELI_0277 or ELI_0278 or ELI_0279 or ELI_0280 or ELI_2787 or ELI_2788 or ELI_2789 or ELI_2790 or ELI_0377 or ELI_1122 or ELI_1123 or ELI_1124 or ELI_1125 or ELI_2493 or ELI_1527 or MetaCyc_GH0C_277_MONOMER or MetaCyc_GH0C_278_MONOMER or MetaCyc_GH0C_789_MONOMER or MetaCyc_GH0C_2049_MONOMER

13. carbon-monoxide,water:ferredoxin oxidoreductase, EC 1.2.7.4
   CO(2) + reduced ferredoxin <-> oxidized ferredoxin + H2O + carbon monoxide(1+)  (intracellular)
   Genes: ELI_3603

14. carbon monoxide dehydrogenase/acetyl-CoA synthase (CODH/ACS), EC 1.2.7.4, 1.2.99.2, 2.1.1.245, 2.3.1.-, 2.3.1.169
   H(+) + acetyl-CoA(4-) + 5,6,7,8-tetrahydromethanopterin(3-) <-> CoA + 5-methyl-5,6,7,8-tetrahydromethanopterin + carbon monoxide(1+)  (intracellular)
   Genes: ELI_3605 or ELI_3606 or ELI_3603 or ELI_3601

15. ATP:pyruvate,water phosphotransferase, EC 2.7.9.2
   H2O + pyruvate + ATP <-> 2 H(+) + AMP + phosphoenolpyruvate + phosphate  (intracellular)
   Genes: ELI_3071

16. Formylmethanofuran:(acceptor) oxidoreductase, EC 1.2.99.5
   4 H(+) + methanofuranate(4-) + CO(2) + AH2 <-> N-formylmethanofuran(5-) + H2O + an oxidized electron acceptor  (intracellular)
   Genes: ELI_2254 or ELI_4462

17. R08060, EC 1.2.99.5
   N-formylmethanofuran(5-) + H2O <-> methanofuranate(4-) + formate  (intracellular)
   Genes: ELI_2254 or ELI_4462

18. formate:NADP+ oxidoreductase, EC 1.2.1.2, 1.2.1.43
   formate + NADP(+) <-> CO(2) + NADPH  (intracellular)
   Genes: ELI_0994 or ELI_3306 or MetaCyc_GH0C_992_MONOMER

19. (S)-malate:NAD+ oxidoreductase, EC 1.1.1.299, 1.1.1.37, 1.1.1.38
   H(+) + NADH(2-) + oxaloacetate <-> NAD(+) + (S)-malate  (intracellular)
   Genes: MetaCyc_GH0C_2937_MONOMER

20. (S)-Malate:CoA ligase (ADP-forming), EC 6.2.1.9
   CoA + ATP + (S)-malate <-> (S)-malyl-CoA + ADP + phosphate  (intracellular)

21. (3S)-3-carboxy-3-hydroxypropanoyl-CoA glyoxylate-lyase (acetyl-CoA-forming), EC 4.1.3.24
   acetyl-CoA(4-) + glyoxylate <-> (S)-malyl-CoA  (intracellular)

22. acetyl-CoA:phosphate acetyltransferase, EC 2.3.1.8
   CoA + acetyl phosphate(2-) <-> acetyl-CoA(4-) + phosphate  (intracellular)
   Genes: ELI_2955 or ELI_4077 or MetaCyc_GH0C_4138_MONOMER

23. Acetate:CoA ligase (AMP-forming), EC 6.2.1.1
   diphosphate(3-) + AMP + acetyl-CoA(4-) <-> CoA + acetate + ATP  (intracellular)
   Genes: MetaCyc_GH0C_3669_MONOMER or MetaCyc_GH0C_3673_MONOMER

24. ATP:acetate phosphotransferase, EC 2.7.2.1, 2.7.2.15
   acetyl phosphate(2-) + ADP <-> acetate + ATP  (intracellular)
   Genes: ELI_2893 or MetaCyc_GH0C_2889_MONOMER

25. Trimethylamine methyltransferase, EC 2.1.1.247, 2.1.1.250
   methyl-CoM(1-) + dimethylaminium <-> trimethylamine + coenzyme M  (intracellular)
   Genes: ELI_0073 or ELI_0486 or ELI_0558 or ELI_1062 or ELI_3670 or ELI_3687 or ELI_3694 or ELI_3711

26. O-phospho-L-serine phosphohydrolase, EC 3.1.3.2, 3.1.3.26, 3.1.3.3, 3.1.3.8
   H2O + O-phospho-L-serine <-> L-serine + phosphate  (intracellular)

27. 5,10-Methylenetetrahydrofolate:glycine hydroxymethyltransferase, EC 2.1.2.1
   (6R)-5,10-methylenetetrahydrofolate + H2O + glycine <-> L-serine + (6S)-5,6,7,8-tetrahydrofolate  (intracellular)
   Genes: ELI_0878 or ELI_3291 or ELI_0269 or MetaCyc_GH0C_876_MONOMER or MetaCyc_GH0C_2163_MONOMER or MetaCyc_GH0C_3356_MONOMER

28. 5,10-methylenetetrahydromethanopterin:glycine hydroxymethyltransferase, EC 2.1.2.-, 2.1.2.1
   H2O + glycine + 5,10-methylenetetrahydromethanopterin(3-) <-> L-serine + 5,6,7,8-tetrahydromethanopterin(3-)  (intracellular)
   Genes: ELI_0878 or ELI_3291

29. L-Serine:glyoxylate aminotransferase, EC 2.6.1.45
   L-serine + glyoxylate <-> glycine + 3-hydroxypyruvate  (intracellular)
   Genes: ELI_0878 or ELI_3291 or MetaCyc_GH0C_2324_MONOMER

30. S-(hydroxymethyl)glutathione synthase, EC 4.4.1.22
   formaldehyde + glutathione <-> S-(hydroxymethyl)glutathione(1-)  (intracellular)

Genes: ELI_0764, ELI_2861, ELI_3370, ELI_3469, MetaCyc_GH0C_432_MONOMER, MetaCyc_GH0C_530_MONOMER, MetaCyc_GH0C_531_MONOMER, MetaCyc_GH0C_1075_MONOMER, MetaCyc_GH0C_3435_MONOMER, ELI_4394, MetaCyc_GH0C_4454_MONOMER, ELI_0664, ELI_2805, ELI_2847, MetaCyc_GH0C_663_MONOMER, MetaCyc_GH0C_2801_MONOMER, MetaCyc_GH0C_2843_MONOMER, ELI_3072, ELI_4346, MetaCyc_GH0C_3068_MONOMER, MetaCyc_GH0C_4406_MONOMER, ELI_0277, ELI_0278, ELI_0279, ELI_0280, ELI_2787, ELI_2788, ELI_2789, ELI_2790, ELI_0377, ELI_1122, ELI_1123, ELI_1124, ELI_1125, ELI_2493, ELI_1527, MetaCyc_GH0C_277_MONOMER, MetaCyc_GH0C_278_MONOMER, MetaCyc_GH0C_789_MONOMER, MetaCyc_GH0C_2049_MONOMER, ELI_0434, ELI_0529, ELI_0730, MetaCyc_GH0C_433_MONOMER, ELI_0729, MetaCyc_GH0C_728_MONOMER, ELI_0878, ELI_3291, ELI_0269, MetaCyc_GH0C_876_MONOMER, MetaCyc_GH0C_2163_MONOMER, MetaCyc_GH0C_3356_MONOMER, ELI_2301, ELI_2955, ELI_4077, MetaCyc_GH0C_4138_MONOMER, ELI_2893, MetaCyc_GH0C_2889_MONOMER, ELI_1078, ELI_1080, ELI_3083, ELI_3084, ELI_4293, ELI_4294, MetaCyc_GH0C_3078_MONOMER, MetaCyc_GH0C_3080_MONOMER, ELI_0994, ELI_3306, ELI_3603, ELI_2254, ELI_4462, ELI_3605, ELI_3606, ELI_3601, ELI_0073, ELI_0486, ELI_0558, ELI_1062, ELI_3670, ELI_3687, ELI_3694, ELI_3711, ELI_3071, MetaCyc_GH0C_2324_MONOMER, MetaCyc_GH0C_992_MONOMER, MetaCyc_GH0C_2937_MONOMER, MetaCyc_GH0C_2617_MONOMER, MetaCyc_GH0C_3669_MONOMER, MetaCyc_GH0C_3673_MONOMER